OptFlux repository model STM_v1.0: Transport Outer Membrane Porin (part 1 of 2)
Organism: Salmonella enterica subsp. enterica serovar Typhimurium str. LT2
267 reactions and 4 genes.

reaction | equation | compartment | EC | gene rule | PMID
R Propane 1 2 diol transport via diffusion extracellular to periplasm | R-Propane-1-2-diol [extracellular] <=> R-Propane-1-2-diol [periplasm] | several | - | phoE [STM0320] or ompF [STM0999] or ompN [STM1473] or ompC [STM2267] | -
S Propane 1 2 diol transport via diffusion extracellular to periplasm | S-Propane-1-2-diol [extracellular] <=> S-Propane-1-2-diol [periplasm] | several | - | phoE [STM0320] or ompF [STM0999] or ompN [STM1473] or ompC [STM2267] | -
23cAMP transport via diffusion extracellular to periplasm | 2-3-Cyclic-AMP [extracellular] <=> 2-3-Cyclic-AMP [periplasm] | several | - | phoE [STM0320] or ompF [STM0999] or ompN [STM1473] or ompC [STM2267] | -
23cCMP transport via diffusion extracellular to periplasm | 2-3-Cyclic-CMP [extracellular] <=> 2-3-Cyclic-CMP [periplasm] | several | - | phoE [STM0320] or ompF [STM0999] or ompN [STM1473] or ompC [STM2267] | -
23cGMP transport via diffusion extracellular to periplasm | 2-3-Cyclic-GMP [extracellular] <=> 2-3-Cyclic-GMP [periplasm] | several | - | phoE [STM0320] or ompF [STM0999] or ompN [STM1473] or ompC [STM2267] | -
23cUMP transport via diffusion extracellular to periplasm | 2-3-Cyclic-UMP [extracellular] <=> 2-3-Cyclic-UMP [periplasm] | several | - | phoE [STM0320] or ompF [STM0999] or ompN [STM1473] or ompC [STM2267] | -
2 3 diaminopropionate transport via diffusion | 2-3-diaminopropionate [extracellular] <=> 2-3-diaminopropionate [periplasm] | several | - | phoE [STM0320] or ompF [STM0999] or ompN [STM1473] or ompC [STM2267] | -
meso 2 6 Diaminoheptanedioate transport via diffusion extracellular to periplasm | meso-2-6-Diaminoheptanedioate [extracellular] <=> meso-2-6-Diaminoheptanedioate [periplasm] | several | - | phoE [STM0320] or ompF [STM0999] or ompN [STM1473] or ompC [STM2267] | -
dihydroxyphenylacetaldehyde transport via diffusion extracellular to periplasm | 3-4-Dihydroxyphenylacetaldehyde [extracellular] <=> 3-4-Dihydroxyphenylacetaldehyde [periplasm] | several | - | phoE [STM0320] or ompF [STM0999] or ompN [STM1473] or ompC [STM2267] | -
3AMP transport via diffusion extracellular to periplasm | 3-AMP [extracellular] <=> 3-AMP [periplasm] | several | - | phoE [STM0320] or ompF [STM0999] or ompN [STM1473] or ompC [STM2267] | -
3CMP transport via diffusion extracellular to periplasm | 3-cmp [extracellular] <=> 3-cmp [periplasm] | several | - | phoE [STM0320] or ompF [STM0999] or ompN [STM1473] or ompC [STM2267] | -
3GMP transport via diffusion extracellular to periplasm | 3-GMP [extracellular] <=> 3-GMP [periplasm] | several | - | phoE [STM0320] or ompN [STM1473] or ompC [STM2267] or ompF [STM0999] | -
LalaDgluMdap tripeptide transport via diffusion extracellular to periplasm | L-alanine-D-glutamate-meso-2-6-diaminoheptanedioate [extracellular] <=> L-alanine-D-glutamate-meso-2-6-diaminoheptanedioate [periplasm] | several | - | phoE [STM0320] or ompF [STM0999] or ompN [STM1473] or ompC [STM2267] | -
3UMP transport via diffusion extracellular to periplasm | 3-UMP [extracellular] <=> 3-UMP [periplasm] | several | - | phoE [STM0320] or ompF [STM0999] or ompN [STM1473] or ompC [STM2267] | -
4 hydroxyphenylacetaldehyde transport via diffusion extracellular to periplasm | 4-Hydroxyphenylacetaldehyde [extracellular] <=> 4-Hydroxyphenylacetaldehyde [periplasm] | several | - | phoE [STM0320] or ompF [STM0999] or ompN [STM1473] or ompC [STM2267] | -
LalaDgluMdapDala pentapeptide transport via diffusion extracellular to periplasm | L-alanine-D-glutamate-meso-2-6-diaminoheptanedioate-D-alanine [extracellular] <=> L-alanine-D-glutamate-meso-2-6-diaminoheptanedioate-D-alanine [periplasm] | several | - | phoE [STM0320] or ompF [STM0999] or ompN [STM1473] or ompC [STM2267] | -
5 Dehydro D gluconate transport via diffusion extracellular to periplasm | 5-Dehydro-D-gluconate [extracellular] <=> 5-Dehydro-D-gluconate [periplasm] | several | - | phoE [STM0320] or ompN [STM1473] or ompF [STM0999] or ompC [STM2267] | -
4 aminobutyrate transport via diffusion extracellular to periplasm | 4-Aminobutanoate [extracellular] <=> 4-Aminobutanoate [periplasm] | several | - | phoE [STM0320] or ompF [STM0999] or ompN [STM1473] or ompC [STM2267] | -
acetoacetate transport via diffusion extracellular to periplasm | Acetoacetate [extracellular] <=> Acetoacetate [periplasm] | several | - | phoE [STM0320] or ompF [STM0999] or ompN [STM1473] or ompC [STM2267] | -
acetaldehyde transport via diffusion extracellular to periplasm | Acetaldehyde [extracellular] <=> Acetaldehyde [periplasm] | several | - | phoE [STM0320] or ompF [STM0999] or ompN [STM1473] or ompC [STM2267] | -
N acetyl D galactosamine 1 phosphate transport via diffusion extracellular to periplasm | N-Acetyl-D-galactosamine-1-phosphate [extracellular] <=> N-Acetyl-D-galactosamine-1-phosphate [periplasm] | several | - | phoE [STM0320] or ompF [STM0999] or ompN [STM1473] or ompC [STM2267] | -
N acetyl D galactosamine transport via diffusion extracellular to periplasm | N-Acetyl-D-galactosamine [extracellular] <=> N-Acetyl-D-galactosamine [periplasm] | several | - | phoE [STM0320] or ompF [STM0999] or ompN [STM1473] or ompC [STM2267] | -
N acetyl D glucosamine 1 phosphate transport via diffusion extracellular to periplasm | N-Acetyl-D-glucosamine-1-phosphate [extracellular] <=> N-Acetyl-D-glucosamine-1-phosphate [periplasm] | several | - | phoE [STM0320] or ompF [STM0999] or ompN [STM1473] or ompC [STM2267] | -
N Acetyl D glucosamine transport via diffusion extracellular to periplasm | N-Acetyl-D-glucosamine [extracellular] <=> N-Acetyl-D-glucosamine [periplasm] | several | - | phoE [STM0320] or ompF [STM0999] or ompN [STM1473] or ompC [STM2267] | -
N acetyl D mannosamine transport via diffusion extracellular to periplasm | N-Acetyl-D-mannosamine [extracellular] <=> N-Acetyl-D-mannosamine [periplasm] | several | - | ompC [STM2267] or phoE [STM0320] or ompF [STM0999] or ompN [STM1473] | -
N acetylmuramate transport via diffusion extracellular to periplasm | N-Acetylmuramate [extracellular] => N-Acetylmuramate [periplasm] | several | - | phoE [STM0320] or ompF [STM0999] or ompN [STM1473] or ompC [STM2267] | -
O Acetyl L serine transport via diffusion extracellular to periplasm | O-Acetyl-L-serine [extracellular] <=> O-Acetyl-L-serine [periplasm] | several | - | phoE [STM0320] or ompF [STM0999] or ompN [STM1473] or ompC [STM2267] | -
Acetate transport via diffusion extracellular to periplasm | Acetate [extracellular] <=> Acetate [periplasm] | several | - | phoE [STM0320] or ompF [STM0999] or ompN [STM1473] or ompC [STM2267] | -
adenine transport via diffusion extracellular to periplasm | Adenine [extracellular] <=> Adenine [periplasm] | several | - | phoE [STM0320] or ompF [STM0999] or ompN [STM1473] or ompC [STM2267] | -
agmatine transport via diffusion extracellular to periplasm | Agmatine [extracellular] <=> Agmatine [periplasm] | several | - | phoE [STM0320] or ompF [STM0999] or ompN [STM1473] or ompC [STM2267] | -
alpha ketoglutarate transport via diffusion extracellular to periplasm | 2-Oxoglutarate [extracellular] <=> 2-Oxoglutarate [periplasm] | several | - | phoE [STM0320] or ompF [STM0999] or ompN [STM1473] or ompC [STM2267] | -
D alanyl D alanine DalaDala transport via diffusion extracellular to periplasm | D-Alanyl-D-alanine [extracellular] <=> D-Alanyl-D-alanine [periplasm] | several | - | phoE [STM0320] or ompF [STM0999] or ompN [STM1473] or ompC [STM2267] | -
L alanine transport via diffusion extracellular to periplasm | L-Alanine [extracellular] <=> L-Alanine [periplasm] | several | - | phoE [STM0320] or ompF [STM0999] or ompN [STM1473] or ompC [STM2267] | -
allantoin transport via diffusion extracellular to periplasm | Allantoin [extracellular] <=> Allantoin [periplasm] | several | - | phoE [STM0320] or ompF [STM0999] or ompN [STM1473] or ompC [STM2267] | -
Allose transport via diffusion extracellular to periplasm | D-Allose [extracellular] <=> D-Allose [periplasm] | several | - | phoE [STM0320] or ompF [STM0999] or ompN [STM1473] or ompC [STM2267] | -
AMP transport via diffusion extracellular to periplasm | AMP [extracellular] <=> AMP [periplasm] | several | - | ompF [STM0999] or ompN [STM1473] or ompC [STM2267] or phoE [STM0320] | -
GlcNAc anhMurNAc transport via diffusion extracellular to periplasm | N-Acetyl-D-glucosamine-anhydrous-N-Acetylmuramic-acid [extracellular] <=> N-Acetyl-D-glucosamine-anhydrous-N-Acetylmuramic-acid [periplasm] | several | - | phoE [STM0320] or ompF [STM0999] or ompN [STM1473] or ompC [STM2267] | -
L arabinose transport via diffusion extracellular to periplasm | L-Arabinose [extracellular] <=> L-Arabinose [periplasm] | several | - | phoE [STM0320] or ompF [STM0999] or ompN [STM1473] or ompC [STM2267] | -
L arginine transport via diffusion extracellular to periplasm | L-Arginine [extracellular] <=> L-Arginine [periplasm] | several | - | phoE [STM0320] or ompF [STM0999] or ompN [STM1473] or ompC [STM2267] | -
L ascorbate transport via diffusion extracellular to periplasm | L-Ascorbate [extracellular] <=> L-Ascorbate [periplasm] | several | - | phoE [STM0320] or ompF [STM0999] or ompN [STM1473] or ompC [STM2267] | -
L asparagine transport via diffusion extracellular to periplasm | L-Asparagine [extracellular] <=> L-Asparagine [periplasm] | several | - | phoE [STM0320] or ompF [STM0999] or ompN [STM1473] or ompC [STM2267] | -
arsenite transport via diffusion extracellular to periplasm | arsenite [extracellular] <=> arsenite [periplasm] | several | - | phoE [STM0320] or ompF [STM0999] or ompN [STM1473] or ompC [STM2267] | -
L aspartate transport via diffusion extracellular to periplasm | L-Aspartate [extracellular] <=> L-Aspartate [periplasm] | several | - | phoE [STM0320] or ompF [STM0999] or ompN [STM1473] or ompC [STM2267] | -
beta alanine transport via diffusion extracellular to periplasm | beta-Alanine [extracellular] <=> beta-Alanine [periplasm] | several | - | phoE [STM0320] or ompF [STM0999] or ompN [STM1473] or ompC [STM2267] | -
butanesulfonate transport via diffusion extracellular to periplasm | butanesulfonate [extracellular] <=> butanesulfonate [periplasm] | several | - | phoE [STM0320] or ompF [STM0999] or ompN [STM1473] or ompC [STM2267] | -
Butyrate transport via diffusion extracellular to periplasm | Butyrate-n-C40 [extracellular] <=> Butyrate-n-C40 [periplasm] | several | - | phoE [STM0320] or ompF [STM0999] or ompN [STM1473] or ompC [STM2267] | -
calcium Ca2 transport via diffusion extracellular to periplasm | Calcium [extracellular] <=> Calcium [periplasm] | several | 3.6.3.8 | phoE [STM0320] or ompF [STM0999] or ompN [STM1473] or ompC [STM2267] | -
cadmium Cd2 transport via diffusion extracellular to periplasm | Cadmium [extracellular] <=> Cadmium [periplasm] | several | - | phoE [STM0320] or ompF [STM0999] or ompN [STM1473] or ompC [STM2267] | -
L Cysteinylglycine transport via diffusion extracellular to periplasm | Cys-Gly [extracellular] <=> Cys-Gly [periplasm] | several | - | phoE [STM0320] or ompF [STM0999] or ompN [STM1473] or ompC [STM2267] | -
choline transport via diffusion extracellular to periplasm | Choline [extracellular] <=> Choline [periplasm] | several | - | phoE [STM0320] or ompF [STM0999] or ompN [STM1473] or ompC [STM2267] | -
citrate transport via diffusion extracellular to periplasm | Citrate [extracellular] <=> Citrate [periplasm] | several | - | phoE [STM0320] or ompF [STM0999] or ompN [STM1473] or ompC [STM2267] | -
citrate transport via diffusion extracellular to periplasm | Isocitrate [extracellular] <=> Isocitrate [periplasm] | several | - | phoE [STM0320] or ompF [STM0999] or ompN [STM1473] or ompC [STM2267] | -
cisaconitat transport via diffusion extracellular to periplasm | cis-Aconitate [extracellular] <=> cis-Aconitate [periplasm] | several | - | phoE [STM0320] or ompF [STM0999] or ompN [STM1473] or ompC [STM2267] | -
chloride Cl 1 transport via diffusion extracellular to periplasm | Chloride [extracellular] <=> Chloride [periplasm] | several | - | phoE [STM0320] or ompF [STM0999] or ompN [STM1473] or ompC [STM2267] | -
CMP transport via diffusion extracellular to periplasm | CMP [extracellular] <=> CMP [periplasm] | several | - | phoE [STM0320] or ompF [STM0999] or ompN [STM1473] or ompC [STM2267] | -
CO2 transport via diffusion extracellular to periplasm | CO2 [extracellular] <=> CO2 [periplasm] | several | - | phoE [STM0320] or ompF [STM0999] or ompN [STM1473] or ompC [STM2267] | -
cobalt Co2 transport via diffusion extracellular to periplasm | Co2 [extracellular] <=> Co2 [periplasm] | several | - | phoE [STM0320] or ompF [STM0999] or ompN [STM1473] or ompC [STM2267] | -
L carnitine transport via diffusion extracellular to periplasm | L-Carnitine [extracellular] <=> L-Carnitine [periplasm] | several | - | phoE [STM0320] or ompF [STM0999] or ompN [STM1473] or ompC [STM2267] | -
cytosine transport via diffusion extracellular to periplasm | Cytosine [extracellular] <=> Cytosine [periplasm] | several | - | phoE [STM0320] or ompF [STM0999] or ompN [STM1473] or ompC [STM2267] | -
copper Cu2 transport via diffusion extracellular to periplasm | Cu2 [extracellular] <=> Cu2 [periplasm] | several | - | ompC [STM2267] or phoE [STM0320] or ompF [STM0999] or ompN [STM1473] | -
copper Cu1 transport via diffusion extracellular to periplasm | Cu [extracellular] <=> Cu [periplasm] | several | - | phoE [STM0320] or ompF [STM0999] or ompN [STM1473] or ompC [STM2267] | -
Cyanide transport via diffusion extracellular to periplasm | Hydrogen-cyanide [extracellular] <=> Hydrogen-cyanide [periplasm] | several | - | phoE [STM0320] or ompF [STM0999] or ompN [STM1473] or ompC [STM2267] | -
Cyanate transport via diffusion extracellular to periplasm | Cyanate [extracellular] <=> Cyanate [periplasm] | several | - | phoE [STM0320] or ompF [STM0999] or ompN [STM1473] or ompC [STM2267] | -
D cysteine transport via diffusion extracellular to periplasm | D-Cysteine [extracellular] <=> D-Cysteine [periplasm] | several | - | phoE [STM0320] or ompF [STM0999] or ompN [STM1473] or ompC [STM2267] | -
L cysteine transport via diffusion extracellular to periplasm | L-Cysteine [extracellular] <=> L-Cysteine [periplasm] | several | - | phoE [STM0320] or ompF [STM0999] or ompN [STM1473] or ompC [STM2267] | -
L cystine transport via diffusion extracellular to periplasm | L-Cystine [extracellular] <=> L-Cystine [periplasm] | several | - | phoE [STM0320] or ompF [STM0999] or ompN [STM1473] or ompC [STM2267] | -
cytidine transport via diffusion extracellular to periplasm | Cytidine [extracellular] <=> Cytidine [periplasm] | several | - | phoE [STM0320] or ompF [STM0999] or ompN [STM1473] or ompC [STM2267] | -
D Alanine transport via diffusion extracellular to periplasm | D-Alanine [extracellular] <=> D-Alanine [periplasm] | several | - | phoE [STM0320] or ompF [STM0999] or ompN [STM1473] or ompC [STM2267] | -
dAMP transport via diffusion extracellular to periplasm | dAMP [extracellular] <=> dAMP [periplasm] | several | - | phoE [STM0320] or ompF [STM0999] or ompN [STM1473] or ompC [STM2267] | -
1 5 Diaminopentane transport via diffusion extracellular to periplasm | 1-5-Diaminopentane [extracellular] <=> 1-5-Diaminopentane [periplasm] | several | - | phoE [STM0320] or ompF [STM0999] or ompN [STM1473] or ompC [STM2267] | -
Decanoate transport via diffusion extracellular to periplasm | Decanoate-n-C100 [extracellular] <=> Decanoate-n-C100 [periplasm] | several | - | phoE [STM0320] or ompF [STM0999] or ompN [STM1473] or ompC [STM2267] | -
dCMP transport via diffusion extracellular to periplasm | dCMP [extracellular] <=> dCMP [periplasm] | several | - | phoE [STM0320] or ompF [STM0999] or ompN [STM1473] or ompC [STM2267] | -
2 dehydro 3 deoxy D gluconate transport via diffusion extracellular to periplasm | 2-Dehydro-3-deoxy-D-gluconate [extracellular] <=> 2-Dehydro-3-deoxy-D-gluconate [periplasm] | several | - | phoE [STM0320] or ompF [STM0999] or ompN [STM1473] or ompC [STM2267] | -
dGMP transport via diffusion extracellular to periplasm | dGMP [extracellular] <=> dGMP [periplasm] | several | - | phoE [STM0320] or ompF [STM0999] or ompN [STM1473] or ompC [STM2267] | -
deoxyguanosine transport via diffusion extracellular to periplasm | Deoxyguanosine [extracellular] <=> Deoxyguanosine [periplasm] | several | - | phoE [STM0320] or ompF [STM0999] or ompN [STM1473] or ompC [STM2267] | -
Dihydroxyacetone transport via diffusion extracellular to periplasm | Dihydroxyacetone [extracellular] <=> Dihydroxyacetone [periplasm] | several | - | phoE [STM0320] or ompF [STM0999] or ompN [STM1473] or ompC [STM2267] | -
dIMP transport via diffusion extracellular to periplasm | dIMP [extracellular] <=> dIMP [periplasm] | several | - | phoE [STM0320] or ompF [STM0999] or ompN [STM1473] or ompC [STM2267] | -
deoxyinosine transport via diffusion extracellular to periplasm | Deoxyinosine [extracellular] <=> Deoxyinosine [periplasm] | several | - | phoE [STM0320] or ompF [STM0999] or ompN [STM1473] or ompC [STM2267] | -
Dimethyl sulfoxide transport via diffusion extracellular to periplasm | Dimethyl-sulfoxide [extracellular] <=> Dimethyl-sulfoxide [periplasm] | several | - | phoE [STM0320] or ompF [STM0999] or ompN [STM1473] or ompC [STM2267] | -
Dimethyl sulfide transport via diffusion extracellular to periplasm | Dimethyl-sulfide [extracellular] <=> Dimethyl-sulfide [periplasm] | several | - | phoE [STM0320] or ompF [STM0999] or ompN [STM1473] or ompC [STM2267] | -
dopamine transport via diffusion extracellular to periplasm | Dopamine [extracellular] <=> Dopamine [periplasm] | several | - | phoE [STM0320] or ompF [STM0999] or ompN [STM1473] or ompC [STM2267] | -
D serine transport via diffusion extracellular to periplasm | D-Serine [extracellular] <=> D-Serine [periplasm] | several | - | phoE [STM0320] or ompF [STM0999] or ompN [STM1473] or ompC [STM2267] | -
dTMP transport via diffusion extracellular to periplasm | dTMP [extracellular] <=> dTMP [periplasm] | several | - | phoE [STM0320] or ompF [STM0999] or ompN [STM1473] or ompC [STM2267] | -
dUMP transport via diffusion extracellular to periplasm | dUMP [extracellular] <=> dUMP [periplasm] | several | - | phoE [STM0320] or ompF [STM0999] or ompN [STM1473] or ompC [STM2267] | -
D lactate transport via diffusion extracellular to periplasm | D-Lactate [extracellular] <=> D-Lactate [periplasm] | several | - | phoE [STM0320] or ompF [STM0999] or ompN [STM1473] or ompC [STM2267] | -
ethanolamine transport via diffusion extracellular | Ethanolamine [extracellular] <=> Ethanolamine [periplasm] | several | - | phoE [STM0320] or ompF [STM0999] or ompN [STM1473] or ompC [STM2267] | -
ethanesulfonate transport via diffusion extracellular to periplasm | ethanesulfonate [extracellular] <=> ethanesulfonate [periplasm] | several | - | phoE [STM0320] or ompF [STM0999] or ompN [STM1473] or ompC [STM2267] | -
ethanol transport via diffusion extracellular to periplasm | Ethanol [extracellular] <=> Ethanol [periplasm] | several | - | phoE [STM0320] or ompF [STM0999] or ompN [STM1473] or ompC [STM2267] | -
fructose 6 phosphate transport via diffusion extracellular to periplasm | D-Fructose-6-phosphate [extracellular] <=> D-Fructose-6-phosphate [periplasm] | several | - | phoE [STM0320] or ompF [STM0999] or ompN [STM1473] or ompC [STM2267] | -
formaldehyde transport via diffusion extracellular to periplasm | Formaldehyde [extracellular] <=> Formaldehyde [periplasm] | several | - | phoE [STM0320] or ompF [STM0999] or ompN [STM1473] or ompC [STM2267] | -
iron II transport via diffusion extracellular to periplasm | Fe2 [extracellular] <=> Fe2 [periplasm] | several | - | phoE [STM0320] or ompF [STM0999] or ompN [STM1473] or ompC [STM2267] | -
iron III transport via diffusion extracellular to periplasm | Fe3 [extracellular] <=> Fe3 [periplasm] | several | - | phoE [STM0320] or ompF [STM0999] or ompN [STM1473] or ompC [STM2267] | -
formate transport via diffusion extracellular to periplasm | Formate [extracellular] <=> Formate [periplasm] | several | - | phoE [STM0320] or ompF [STM0999] or ompN [STM1473] or ompC [STM2267] | -
fructoselysine transporter via diffusion extracellular | fructoselysine [extracellular] <=> fructoselysine [periplasm] | several | - | phoE [STM0320] or ompF [STM0999] or ompN [STM1473] or ompC [STM2267] | -
D fructuronate transport via diffusion extracellular | D-Fructuronate [extracellular] <=> D-Fructuronate [periplasm] | several | - | phoE [STM0320] or ompF [STM0999] or ompN [STM1473] or ompC [STM2267] | -
D fructose transport via diffusion extracellular to periplasm | D-Fructose [extracellular] <=> D-Fructose [periplasm] | several | - | phoE [STM0320] or ompF [STM0999] or ompN [STM1473] or ompC [STM2267] | -
L fucose transport via diffusion extracellular to periplasm | L-Fucose [extracellular] <=> L-Fucose [periplasm] | several | - | phoE [STM0320] or ompF [STM0999] or ompN [STM1473] or ompC [STM2267] | -
Fumarate transport via diffusion extracellular to periplasm | Fumarate [extracellular] <=> Fumarate [periplasm] | several | - | phoE [STM0320] or ompF [STM0999] or ompN [STM1473] or ompC [STM2267] | -
D glucose 1 phosphate transport via diffusion | D-Glucose-1-phosphate [extracellular] <=> D-Glucose-1-phosphate [periplasm] | several | - | phoE [STM0320] or ompF [STM0999] or ompN [STM1473] or ompC [STM2267] | -
glycero 3 phosphocholine transport via diffusion extracellular to periplasm | sn-Glycero-3-phosphocholine [extracellular] <=> sn-Glycero-3-phosphocholine [periplasm] | several | - | phoE [STM0320] or ompF [STM0999] or ompN [STM1473] or ompC [STM2267] | -
glycero 3 phosphoethanolamine transport via diffusion extracellular to periplasm | sn-Glycero-3-phosphoethanolamine [extracellular] <=> sn-Glycero-3-phosphoethanolamine [periplasm] | several | - | phoE [STM0320] or ompF [STM0999] or ompN [STM1473] or ompC [STM2267] | -
glycerophoglycerol transport via diffusion extracellular to periplasm | Glycerophosphoglycerol [extracellular] <=> Glycerophosphoglycerol [periplasm] | several | - | phoE [STM0320] or ompF [STM0999] or ompN [STM1473] or ompC [STM2267] | -
glycero 3 phospho 1 inositol transport via diffusion extracellular to periplasm | sn-Glycero-3-phospho-1-inositol [extracellular] <=> sn-Glycero-3-phospho-1-inositol [periplasm] | several | - | phoE [STM0320] or ompF [STM0999] or ompN [STM1473] or ompC [STM2267] | -
glycerophosphserine transport via diffusion extracellular to periplasm | Glycerophosphoserine [extracellular] <=> Glycerophosphoserine [periplasm] | several | - | phoE [STM0320] or ompF [STM0999] or ompN [STM1473] or ompC [STM2267] | -
glucose 6 phosphate transport via diffusion extracellular to periplasm | D-Glucose-6-phosphate [extracellular] <=> D-Glucose-6-phosphate [periplasm] | several | - | phoE [STM0320] or ompF [STM0999] or ompN [STM1473] or ompC [STM2267] | -
D galactose 1 phosphate transport via diffusion extracellular to periplasm | alpha-D-Galactose-1-phosphate [extracellular] <=> alpha-D-Galactose-1-phosphate [periplasm] | several | - | phoE [STM0320] or ompF [STM0999] or ompN [STM1473] or ompC [STM2267] | -
beta D galactose transport via diffusion extracellular to periplasm | beta-D-Galactose [extracellular] <=> beta-D-Galactose [periplasm] | several | - | phoE [STM0320] or ompF [STM0999] or ompN [STM1473] or ompC [STM2267] | -
L galactonate transport via diffusion extracellular to periplasm | L-Galactonate [extracellular] <=> L-Galactonate [periplasm] | several | - | ompC [STM2267] or ompN [STM1473] or ompF [STM0999] or phoE [STM0320] | -
D galactonate transport via diffusion extracellular to periplasm | D-Galactonate [extracellular] <=> D-Galactonate [periplasm] | several | - | phoE [STM0320] or ompF [STM0999] or ompN [STM1473] or ompC [STM2267] | -
D galactarte transport via diffusion extracellular to periplasm | D-Galactarate [extracellular] <=> D-Galactarate [periplasm] | several | - | phoE [STM0320] or ompF [STM0999] or ompN [STM1473] or ompC [STM2267] | -
Galactitol transport via diffusion extracellular to periplasm | Galactitol [extracellular] <=> Galactitol [periplasm] | several | - | phoE [STM0320] or ompF [STM0999] or ompN [STM1473] or ompC [STM2267] | -
D galacturonate transport via diffusion extracellular to periplasm | D-Galacturonate [extracellular] <=> D-Galacturonate [periplasm] | several | - | phoE [STM0320] or ompF [STM0999] or ompN [STM1473] or ompC [STM2267] | -
D galactose transport via diffusion extracellular to periplasm | D-Galactose [extracellular] <=> D-Galactose [periplasm] | several | - | phoE [STM0320] or ompF [STM0999] or ompN [STM1473] or ompC [STM2267] | -
D glucosamine 6 phosphate transport via diffusion extracellular to periplasm | D-Glucosamine-6-phosphate [extracellular] <=> D-Glucosamine-6-phosphate [periplasm] | several | - | phoE [STM0320] or ompF [STM0999] or ompN [STM1473] or ompC [STM2267] | -
D glucosamine transport via diffusion extracellular to periplasm | D-Glucosamine [extracellular] <=> D-Glucosamine [periplasm] | several | - | phoE [STM0320] or ompF [STM0999] or ompN [STM1473] or ompC [STM2267] | -
gamma butyrobetaine transport via diffusion extracellular to periplasm | gamma-butyrobetaine [extracellular] <=> gamma-butyrobetaine [periplasm] | several | - | phoE [STM0320] or ompF [STM0999] or ompN [STM1473] or ompC [STM2267] | -
GDP transport via diffusion extracellular to periplasm | GDP [extracellular] <=> GDP [periplasm] | several | - | phoE [STM0320] or ompN [STM1473] or ompC [STM2267] or ompF [STM0999] | -
D gluconate transport via diffusion extracellular to periplasm | D-Gluconate [extracellular] <=> D-Gluconate [periplasm] | several | - | phoE [STM0320] or ompF [STM0999] or ompN [STM1473] or ompC [STM2267] | -
D glucarate transport via diffusion extracellular to periplasm | D-Glucarate [extracellular] <=> D-Glucarate [periplasm] | several | - | phoE [STM0320] or ompF [STM0999] or ompN [STM1473] or ompC [STM2267] | -
D glucuronate 1 phosphate transport via diffusion extracellular to periplasm | D-Glucuronate-1-phosphate [extracellular] <=> D-Glucuronate-1-phosphate [periplasm] | several | - | phoE [STM0320] or ompF [STM0999] or ompN [STM1473] or ompC [STM2267] | -
D glucuronat transport via diffusion extracellular to periplasm | D-Glucuronate [extracellular] <=> D-Glucuronate [periplasm] | several | - | phoE [STM0320] or ompF [STM0999] or ompN [STM1473] or ompC [STM2267] | -
glucose transport via diffusion extracellular to periplasm | D-Glucose [extracellular] <=> D-Glucose [periplasm] | several | - | phoE [STM0320] or ompF [STM0999] or ompN [STM1473] or ompC [STM2267] | -
L glutamine transport via diffusion extracellular to periplasm | L-Glutamine [extracellular] <=> L-Glutamine [periplasm] | several | - | ompF [STM0999] or ompN [STM1473] or ompC [STM2267] or phoE [STM0320] | -
L glutamate transport via diffusion extracellular to periplasm | L-Glutamate [extracellular] <=> L-Glutamate [periplasm] | several | - | phoE [STM0320] or ompF [STM0999] or ompN [STM1473] or ompC [STM2267] | -
Glyceraldehyde transport via diffusion extracellular to periplasm | D-Glyceraldehyde [extracellular] <=> D-Glyceraldehyde [periplasm] | several | - | phoE [STM0320] or ompF [STM0999] or ompN [STM1473] or ompC [STM2267] | -
Glycine betaine transport via diffusion extracellular to periplasm | Glycine-betaine [extracellular] <=> Glycine-betaine [periplasm] | several | - | phoE [STM0320] or ompF [STM0999] or ompN [STM1473] or ompC [STM2267] | -
Glycerol 2 phosphate transport via diffusion extracellular to periplasm | Glycerol-2-phosphate [extracellular] <=> Glycerol-2-phosphate [periplasm] | several | - | phoE [STM0320] or ompF [STM0999] or ompN [STM1473] or ompC [STM2267] | -
Glycerol 3 phosphate transport via diffusion extracellular to periplasm | Glycerol-3-phosphate [extracellular] <=> Glycerol-3-phosphate [periplasm] | several | - | phoE [STM0320] or ompF [STM0999] or ompN [STM1473] or ompC [STM2267] | -
D glycerate transport via diffusion extracellular to periplasm | R-Glycerate [extracellular] <=> R-Glycerate [periplasm] | several | - | phoE [STM0320] or ompF [STM0999] or ompN [STM1473] or ompC [STM2267] | -
glycolate transport via diffusion extracellular to periplasm | Glycolate [extracellular] <=> Glycolate [periplasm] | several | - | phoE [STM0320] or ompF [STM0999] or ompN [STM1473] or ompC [STM2267] | -
glycerol transport via diffusion extracellular to periplasm | Glycerol [extracellular] <=> Glycerol [periplasm] | several | - | phoE [STM0320] or ompF [STM0999] or ompN [STM1473] or ompC [STM2267] | -
Glycine transport via diffusion extracellular to periplasm | Glycine [extracellular] <=> Glycine [periplasm] | several | - | phoE [STM0320] or ompF [STM0999] or ompN [STM1473] or ompC [STM2267] | -